One subsystem of KBase model GCF_000184435.1, a genome-scale metabolic model of Mycolicibacterium gilvum Spyr1: 12 reactions and 12 genes.
The model file names no subsystems; reactions are grouped by the subsystem or pathway that their identifiers have in BiGG, VMH, KEGG or MetaCyc, so a group may be only a fragment of its pathway.

- Phosphate + N-Ribosylnicotinamide <=> H+ + Nicotinamide + Ribose 1-phosphate in the cytosol. N-Ribosylnicotinamide:orthophosphate ribosyltransferase (EC 2.4.2.1), encoded by MSPYR1_RS20825. KEGG R02294.
- H2O + Nicotinamide => NH3 + Niacin in the cytosol. Nicotinamide amidohydrolase (EC 3.5.1.19, 3.5.1.4), encoded by MSPYR1_RS25055 and MSPYR1_RS19275. KEGG R01268.
- Phosphate + Nicotinate D-ribonucleoside <=> H+ + Niacin + Ribose 1-phosphate in the cytosol. Nicotinate D-ribonucleoside:orthophosphate ribosyltransferase (EC 2.4.2.1), encoded by MSPYR1_RS20825. KEGG R02295.
- PPi + Nicotinate ribonucleotide <=> PRPP + Niacin in the cytosol. Nicotinate D-ribonucleotide:diphosphate phosphoribosyltransferase (EC 2.4.2.11), encoded by MSPYR1_RS08730. KEGG R01724.
- H+ + PRPP + Quinolinate => CO2 + PPi + Nicotinate ribonucleotide in the cytosol. Nicotinate-nucleotide:pyrophosphate phosphoribosyltransferase (carboxylating) (EC 2.4.2.19), encoded by MSPYR1_RS14565. KEGG R03348.
- ATP + Nicotinate ribonucleotide <=> PPi + Deamido-NAD in the cytosol. ATP:nicotinamide-nucleotide adenylyltransferase (EC 2.7.7.1, 2.7.7.18), encoded by MSPYR1_RS10275. KEGG R03005.
- H2O + ATP + L-Glutamine + Deamido-NAD => NAD + PPi + AMP + L-Glutamate + 2 H+ in the cytosol. Deamido-NAD+:L-glutamine amido-ligase (AMP-forming) (EC 6.3.5.1), encoded by MSPYR1_RS10220. KEGG R00257.
- ATP + NH3 + Deamido-NAD => NAD + PPi + AMP + 2 H+ in the cytosol. deamido-NAD+:ammonia ligase (AMP-forming) (EC 6.3.1.5, 6.3.5.1), encoded by MSPYR1_RS10220. KEGG R00189.
- NAD + NADPH <=> NADH + NADP in the cytosol. NADPH:NAD+ oxidoreductase (B-specific) (EC 1.6.1.1, 1.6.1.2, 1.6.1.3), encoded by MSPYR1_RS00515 or MSPYR1_RS00510. KEGG R00112.
- ATP + NAD <=> NADP + ADP + H+ in the cytosol. ATP:NAD+ 2'-phosphotransferase (EC 2.7.1.23), encoded by MSPYR1_RS14010. KEGG R00104.
- O2 + L-Aspartate => H2O2 + H+ + Iminoaspartate in the cytosol. L-aspartate:oxygen oxidoreductase (EC 1.4.3.16), encoded by MSPYR1_RS14570. KEGG R00481.
- Glycerone-phosphate + Iminoaspartate => 2 H2O + Phosphate + Quinolinate in the cytosol. glycerone phosphate:iminosuccinate alkyltransferase (cyclizing) (EC 2.5.1.72), encoded by MSPYR1_RS14575. KEGG R04292.

Genes: MSPYR1_RS14575, MSPYR1_RS10220, MSPYR1_RS14565, MSPYR1_RS25055, MSPYR1_RS19275, MSPYR1_RS10275, MSPYR1_RS20825, MSPYR1_RS00515, MSPYR1_RS00510, MSPYR1_RS08730, MSPYR1_RS14010, MSPYR1_RS14570

Subsystem: Nicotinate and nicotinamide metabolism